Latilactobacillus_curvatus_ELA204033_testmultiplegenomes (TheMEMOLab/SalmonMicrobialGenomeAtlas_SMGA): Lipopolysaccharide biosynthesis
Organism: Latilactobacillus curvatus
29 reactions and 2 genes.

1. 3-Deoxy-D-manno-octulosonate synthase (KDOS)
   D-Arabinose + Pyruvate -> 3-Deoxy-D-manno-2-octulosonate  (cytosol)

2. 3-deoxy-manno-octulosonate cytidylyltransferase (KDOCT2), EC 2.7.7.38
   CTP + 3-Deoxy-D-manno-2-octulosonate -> CMP-3-deoxy-D-manno-octulosonate + Diphosphate  (cytosol)

3. 3-deoxy-D-manno-octulosonic acid transferase (CDOSKT)
   CMP-3-deoxy-D-manno-octulosonate + KDO-lipid IV(A) <-> CMP + H+ + KDO(2)-lipid IV(A)  (cytosol)

4. Endotoxin Synthesis (lauroyl transferase) (EDTXS1), EC 2.3.1.241
   Dodecanoyl-ACP (n-C12:0ACP) + KDO(2)-lipid IV(A) -> acyl carrier protein + KDO(2)-lipid IV(A) with laurate  (cytosol)

5. Endotoxin Synthesis (myristoyl transferase) (EDTXS2), EC 2.3.1.243
   KDO(2)-lipid IV(A) with laurate + Myristoyl-ACP (n-C14:0ACP) -> acyl carrier protein + KDO(2)-lipid (A)  (cytosol)

6. heptosyltransferase I (LPS core synthesis) (HEPT1), EC 2.4
   ADP-L-glycero-D-manno-heptose + KDO(2)-lipid (A) -> ADP + H+ + heptosyl-kdo2-lipidA  (cytosol)

7. heptosyltransferase II (LPS core synthesis) (HEPT2), EC 2
   ADP-L-glycero-D-manno-heptose + heptosyl-kdo2-lipidA -> ADP + H+ + heptosyl-heptosyl-kdo2-lipidA  (cytosol)

8. LPS heptose kinase I (LPS core synthesis) (HEPK1)
   ATP + heptosyl-heptosyl-kdo2-lipidA -> ADP + H+ + phospho-heptosyl-heptosyl-kdo2-lipidA  (cytosol)

9. heptosyltransferase III (LPS core synthesis) (HEPT3)
   ADP-L-glycero-D-manno-heptose + phospho-heptosyl-heptosyl-kdo2-lipidA -> ADP + H+ + heptosyl-phospho-heptosyl-heptosyl-kdo2-lipidA  (cytosol)

10. LPS heptose kinase II (LPS core synthesis) (HEPK2)
   ATP + heptosyl-phospho-heptosyl-heptosyl-kdo2-lipidA -> ADP + H+ + phospho-heptosyl-phospho-heptosyl-heptosyl-kdo2-lipidA  (cytosol)

11. 3-deoxy-D-manno-octulosonic acid transferase III (LPS core biosynthesis) (MOAT3C)
   CMP-3-deoxy-D-manno-octulosonate + phospho-heptosyl-phospho-heptosyl-heptosyl-kdo2-lipidA -> CMP + H+ + kdo-phospho-heptosyl-phospho-heptosyl-heptosyl-kdo2-lipidA  (cytosol)

12. rhamnosyltransferase I (LPS core biosynthesis) (RHAT1)
   dTDP-L-rhamnose + kdo-phospho-heptosyl-phospho-heptosyl-heptosyl-kdo2-lipidA -> dTDP + H+ + inner core oligosaccharide lipid A (E coli)  (cytosol)

13. glucosyltransferase I (LPS core synthesis) (GLCTR1)
   inner core oligosaccharide lipid A (E coli) + UDPglucose -> glucosyl-inner core oligosaccharide lipid A + H+ + UDP  (cytosol)

14. galactosyltransferase I (LPS core synthesis) (GALT1)
   glucosyl-inner core oligosaccharide lipid A + UDPglucose -> galactosyl-glucosyl-inner core oligosaccharide lipid A + H+ + UDP  (cytosol)

15. glucosyltransferase II (LPS core synthesis) (GLCTR2)
   galactosyl-glucosyl-inner core oligosaccharide lipid A + UDPglucose -> glucosyl-galactosyl-glucosyl-inner core oligosaccharide lipid A + H+ + UDP  (cytosol)

16. glucosyltransferase III (LPS core synthesis) (GLCTR3)
   glucosyl-galactosyl-glucosyl-inner core oligosaccharide lipid A + UDPglucose -> glucosyl-glucosyl-galactosyl-glucosyl-inner core oligosaccharide lipid A + H+ + UDP  (cytosol)

17. heptosyltransferase IV (LPS core synthesis) (HEPT4), EC 2.4.1.56
   ADP-L-glycero-D-manno-heptose + glucosyl-glucosyl-galactosyl-glucosyl-inner core oligosaccharide lipid A -> ADP + core oligosaccharide lipid A + H+  (cytosol)

18. 3-deoxy-D-manno-octulosonic acid transferase (MOAT), EC 2.4.99.12
   CMP-3-deoxy-D-manno-octulosonate + 2,3,23-Tetrakis(beta-hydroxymyristoyl)-D-glucosaminyl-1,6-beta-D-glucosamine 1,4-bisphosphate -> CMP + H+ + KDO-lipid IV(A)  (cytosol)

19. sedoheptulose 7-phosphate isomerase (reversible) (S7PIr)
   Sedoheptulose 7-phosphate <-> D-Glycero-D-manno-heptose 7-phosphate  (cytosol)

20. D-glycero-D-manno-heptose 7-phosphate kinase (GMHEPK)
   ATP + D-Glycero-D-manno-heptose 7-phosphate -> ADP + D-Glycero-D-manno-heptose 1,7-bisphosphate + H+  (cytosol)

21. D-glycero-D-manno-heptose 1,7-bisphosphate phosphatase (GMHEPPA)
   D-Glycero-D-manno-heptose 1,7-bisphosphate + H2O -> D-Glycero-D-manno-heptose 1-phosphate + phosphate  (cytosol)

22. D-glycero-D-manno-hepose 1-phosphate adenyltransferase (GMHEPAT), EC 2.7.7.70
   ATP + D-Glycero-D-manno-heptose 1-phosphate + H+ -> ADP-D-glycero-D-manno-heptose + Diphosphate  (cytosol)

23. ADP-D-glycero-D-manno-heptose epimerase (AGMHE), EC 5.1.3.20
   ADP-D-glycero-D-manno-heptose -> ADP-L-glycero-D-manno-heptose  (cytosol)

24. dTDP-4-dehydrorhamnose reductase, reversible (TDPDRRr)
   dTDP-4-dehydro-6-deoxy-L-mannose(2-) + H+ + NADPH <-> dTDP-L-rhamnose + NADP+  (cytosol)
   Genes: Latilactobacillus_curvatus_ELA204033__testmultiplegenomes.RAST.CDS.1281 or Latilactobacillus_curvatus_ELA204033__testmultiplegenomes.RAST.CDS.44

25. UDP-3-O-acetylglucosamine deacetylase (UHGADA), EC 3.5.1.108
   H2O + UDP-3-O-(3-hydroxytetradecanoyl)-N-acetylglucosamine -> Acetate + UDP-3-O-(3-hydroxytetradecanoyl)-D-glucosamine  (cytosol)

26. UDP-3-O-(3-hydroxymyristoyl)glucosamine acyltransferase (U23GAAT), EC 2.3.1.191
   (R)-3-Hydroxytetradecanoyl-[acyl-carrier protein] + UDP-3-O-(3-hydroxytetradecanoyl)-D-glucosamine -> acyl carrier protein + H+ + UDP-2,3-bis(3-hydroxytetradecanoyl)glucosamine  (cytosol)

27. Lipid A disaccaride synthase (LPADSS), EC 2.4.1.182
   2,3-Bis(3-hydroxytetradecanoyl)-beta-D-glucosaminyl 1-phosphate + UDP-2,3-bis(3-hydroxytetradecanoyl)glucosamine -> H+ + Lipid A Disaccharide + UDP  (cytosol)

28. Tetraacyldisaccharide 4kinase (TDSK), EC 2.7.1.130
   ATP + Lipid A Disaccharide -> ADP + H+ + 2,3,23-Tetrakis(beta-hydroxymyristoyl)-D-glucosaminyl-1,6-beta-D-glucosamine 1,4-bisphosphate  (cytosol)

29. UDP-sugar hydrolase (USHD), EC 3.6.1.54
   H2O + UDP-2,3-bis(3-hydroxytetradecanoyl)glucosamine -> 2 H+ + 2,3-Bis(3-hydroxytetradecanoyl)-beta-D-glucosaminyl 1-phosphate + UMP  (cytosol)

Genes: Latilactobacillus_curvatus_ELA204033__testmultiplegenomes.RAST.CDS.1281, Latilactobacillus_curvatus_ELA204033__testmultiplegenomes.RAST.CDS.44